A KEGG organism pathway
Organism: Cellulomonas sp. C5510 (Prokaryotes > Bacteria > Actinomycetota > Cellulomonas)
Genes are placed on KEGG's reference pathway by orthology. The organism may not use every step.

## Reaction sequence 1
1. L-Aspartate => 4-Phospho-L-aspartate. ATP + L-Aspartate <=> ADP + 4-Phospho-L-aspartate (R00480, EC 2.7.2.4). Catalysed by aspartate kinase: K5O09_01040.
2. 4-Phospho-L-aspartate => L-Aspartate 4-semialdehyde. L-Aspartate 4-semialdehyde + Orthophosphate + NADP+ <=> 4-Phospho-L-aspartate + NADPH + H+ (R02291, EC 1.2.1.11). Catalysed by aspartate-semialdehyde dehydrogenase: K5O09_01045.
3. L-Aspartate 4-semialdehyde <=> L-Homoserine. L-Homoserine + NAD+ <=> L-Aspartate 4-semialdehyde + NADH + H+ (R01773, EC 1.1.1.3). Catalysed by homoserine dehydrogenase: K5O09_04850. Alternatively: L-Homoserine + NADP+ <=> L-Aspartate 4-semialdehyde + NADPH + H+ (R01775, EC 1.1.1.3). Catalysed by homoserine dehydrogenase: K5O09_04850.
4. L-Homoserine => O-Phospho-L-homoserine. ATP + L-Homoserine <=> ADP + O-Phospho-L-homoserine (R01771, EC 2.7.1.39). Catalysed by homoserine kinase: thrB (K5O09_04860).
5. O-Phospho-L-homoserine => L-Threonine. O-Phospho-L-homoserine + H2O <=> L-Threonine + Orthophosphate (R01466, EC 4.2.3.1). Catalysed by threonine synthase: thrC (K5O09_04855), K5O09_13030.

## Reaction sequence 2
1. 3-Phospho-D-glycerate <=> 3-Phosphonooxypyruvate. 3-Phospho-D-glycerate + NAD+ <=> 3-Phosphonooxypyruvate + NADH + H+ (R01513, EC 1.1.1.95). Catalysed by D-3-phosphoglycerate dehydrogenase / 2-oxoglutarate reductase: serA (K5O09_11465).
2. 3-Phosphonooxypyruvate <=> O-Phospho-L-serine. O-Phospho-L-serine + 2-Oxoglutarate <=> 3-Phosphonooxypyruvate + L-Glutamate (R04173, EC 2.6.1.52). Catalysed by phosphoserine aminotransferase: serC (K5O09_02960).
3. O-Phospho-L-serine => L-Serine. O-Phospho-L-serine + H2O <=> L-Serine + Orthophosphate (R00582, EC 3.1.3.3). Catalysed by phosphoserine phosphatase: serB (K5O09_10885).

## Reaction sequence 3
1. Glycine + Lipoylprotein <=> [Protein]-S8-aminomethyldihydrolipoyllysine + CO2 (R03425, EC 1.4.4.2). Catalysed by glycine cleavage system P protein (glycine dehydrogenase): gcvP (K5O09_00325).
2. [Protein]-S8-aminomethyldihydrolipoyllysine + Tetrahydrofolate <=> Dihydrolipoylprotein + 5,10-Methylenetetrahydrofolate + Ammonia (R04125, EC 2.1.2.10). Catalysed by glycine cleavage system T protein (aminomethyltransferase): gcvT (K5O09_00330).
3. Dihydrolipoylprotein => Lipoylprotein. Dihydrolipoylprotein + NAD+ <=> Lipoylprotein + NADH + H+ (R03815, EC 1.8.1.4). Catalysed by dihydrolipoyl dehydrogenase: lpdA (K5O09_08390).
4. From the substrate of step 2: Glycine + Tetrahydrofolate => Ammonia + 5,10-Methylenetetrahydrofolate. Glycine + Tetrahydrofolate + NAD+ <=> 5,10-Methylenetetrahydrofolate + Ammonia + CO2 + NADH + H+ (R01221, EC 1.4.1.27). Catalysed by glycine cleavage system P protein (glycine dehydrogenase): gcvP; dihydrolipoyl dehydrogenase: lpdA; glycine cleavage system T protein (aminomethyltransferase): gcvT; glycine cleavage system H protein: gcvH (K5O09_00335).

## Further reactions
- Glycine <=> L-Serine. 5,10-Methylenetetrahydrofolate + Glycine + H2O <=> Tetrahydrofolate + L-Serine (R00945, EC 2.1.2.1). Catalysed by glycine hydroxymethyltransferase: K5O09_14325.
- L-Serine => Pyruvate. L-Serine <=> Pyruvate + Ammonia (R00220, EC 4.3.1.17, 4.3.1.19). Catalysed by L-serine dehydratase: K5O09_16845; threonine dehydratase: ilvA (K5O09_04120).
- L-Serine + L-Homocysteine => L-Cystathionine. L-Serine + L-Homocysteine <=> L-Cystathionine + H2O (R01290, EC 4.2.1.22). Catalysed by cystathionine beta-synthase: K5O09_04070.
- L-Threonine <=> Glycine. L-Threonine <=> Glycine + Acetaldehyde (R00751, EC 4.1.2.48). Catalysed by threonine aldolase: K5O09_09610.
- Glycine <=> L-Allothreonine. L-Allothreonine <=> Glycine + Acetaldehyde (R06171, EC 4.1.2.48). Catalysed by threonine aldolase: K5O09_09610.
- L-Threonine => 2-Oxobutanoate. L-Threonine <=> 2-Oxobutanoate + Ammonia (R00996, EC 4.3.1.19). Catalysed by threonine dehydratase: ilvA.
- L-Serine => L-Cysteine. L-Serine + Hydrogen sulfide <=> L-Cysteine + H2O (R00891, EC 4.2.1.22). Catalysed by cystathionine beta-synthase: K5O09_04070.
- L-Serine => L-Tryptophan. L-Serine + Indoleglycerol phosphate <=> L-Tryptophan + D-Glyceraldehyde 3-phosphate + H2O (R02722, EC 4.2.1.20). Catalysed by tryptophan synthase alpha chain: trpA (K5O09_10455); tryptophan synthase beta chain: trpB (K5O09_10460).
- D-Glycerate => 2-Phospho-D-glycerate. D-Glycerate + ATP <=> 2-Phospho-D-glycerate + ADP (R08572, EC 2.7.1.165). Catalysed by glycerate 2-kinase: K5O09_05265, K5O09_08460.
- 2-Phospho-D-glycerate <=> 3-Phospho-D-glycerate (R01518, EC 5.4.2.11). Catalysed by 2,3-bisphosphoglycerate-dependent phosphoglycerate mutase: K5O09_02385.

Name of this pathway: Glycine, serine and threonine metabolism - Cellulomonas sp. C5510
KEGG pathway celc00260
Class: Metabolism > Amino acid metabolism

Serine is derived from 3-phospho-D-glycerate, an intermediate of glycolysis, and glycine is derived from serine. Threonine is an essential amino acid, which animals cannot synthesize. In bacteria and plants, threonine is derived from aspartate.

## Modules complete in this genome
- Serine biosynthesis, glycerate-3P => serine (M00020)
- Threonine biosynthesis, aspartate => homoserine => threonine (M00018)
- Glycine cleavage system (M00621)
